One subsystem of 1549855.20 (emmamglass/ProbioticsAndWomensHealth), a genome-scale metabolic model of Haematospirillum jordaniae: 10 reactions and 10 genes.
The model file names no subsystems; reactions are grouped by the subsystem or pathway that their identifiers have in BiGG, VMH, KEGG or MetaCyc, so a group may be only a fragment of its pathway.
Gene identifiers with a prefix, such as hjo:AY555_07990, appear to be sequence matches in KEGG and can belong to other species.

1. CoA:apo-[acyl-carrier-protein] pantetheinephosphotransferase, EC 2.7.8.-, 2.7.8.7
   apo-ACP + CoA <=> Adenosine 3-5-bisphosphate + ACP  (cytosol)
   Genes: hjo:AY555_07990 or acti:UA75_21480 or hjo:AY555_00525

2. ATP:pantothenate 4'-phosphotransferase, EC 2.7.1.33, 2.7.1.34
   Pantetheine + ATP <=> Phosphopantetheine + ADP + H+  (cytosol)
   Genes: hjo:AY555_08685

3. Dephospho-CoA nucleotidohydrolase, EC 3.6.1.9
   Dephospho-CoA + H2O <=> Phosphopantetheine + AMP + 2 H+  (cytosol)
   Genes: hjo:AY555_08560

4. Pantetheine-Phosphate Adenylyltransferase, EC 2.7.7.3
   ATP + Phosphopantetheine => PPi + Dephospho-CoA  (cytosol)
   Genes: hjo:AY555_08580

5. Dephospho-Coa Kinase, EC 2.7.1.24
   ATP + Dephospho-CoA => ADP + CoA + H+  (cytosol)
   Genes: apag:EIA51_08545 or hjo:AY555_03810

6. ATP:pantothenate 4'-phosphotransferase, EC 2.7.1.33
   ATP + PAN <=> ADP + H+ + 4-phosphopantothenate  (cytosol)
   Genes: hjo:AY555_08685

7. (R)-4'-Phosphopantothenate:L-Cysteine Ligase, EC 6.3.2.5
   4-phosphopantothenate + CTP + L-Cysteine => PPi + CMP + 2 H+ + (R)-4'-Phosphopantothenoyl-L-cysteine  (cytosol)
   Genes: hjo:AY555_04065

8. N-[(R)-4'-Phosphopantothenoyl]-L-cysteine carboxy-lyase, EC 4.1.1.36
   (R)-4'-Phosphopantothenoyl-L-cysteine + H+ => CO2 + Phosphopantetheine  (cytosol)
   Genes: hjo:AY555_04065

9. ATP:pantothenate 4'-phosphotransferase, EC 2.7.1.33
   N-Pantothenoylcysteine + ATP <=> ADP + H+ + (R)-4'-Phosphopantothenoyl-L-cysteine  (cytosol)
   Genes: hjo:AY555_08685

10. 3-CH3-2-OXOBUTANOATE-OH-CH3-XFER-RXN, EC 2.1.2.11
   H2O + 3-Methyl-2-oxobutanoate + 5-10-Methylenetetrahydrofolate <=> 2-Dehydropantoate + Tetrahydrofolate  (cytosol)
   Genes: hjo:AY555_05265

Subsystem: Pantothenate and CoA biosynthesis